One subsystem of pair7_40-310REF (csiro/PLUM), a genome-scale metabolic model of Pseudomonas aeruginosa PAO1: 3 reactions.
The model file names no subsystems; reactions are grouped by the subsystem or pathway that their identifiers have in BiGG, VMH, KEGG or MetaCyc, so a group may be only a fragment of its pathway.

reaction | equation | compartment | EC | gene rule | PMID
Choline phosphotransferase (C18:1, C18:2) | CDPcholine C14H25N4O11P2 + Diacylglycerol (homo sapiens, C18:1, C18:2) => Phosphatidylcholine (homo sapiens, C18:1, C18:2) + CMP + H+ | cytosol | - | - | -
CEPTE 16 0 20 4 | CDPethanolamine C11H19N4O11P2 + Dag hs 16 0 20 4 => Pe hs 16 0 20 4 + CMP + H+ | cytosol | - | - | -
PSSA1 hs 18 2 18 2 | Ps hs 18 2 18 2 + Choline C5H14NO => Pchol hs 18 2 18 2 + L-Serine | cytosol | - | - | -

Subsystem: Expanded Phospholipid metabolism